Transport reactions in an organism that the file does not name (part 13 of 34)
Subsystem of ecMouseGEM_batch (ecModels, model), a genome-scale metabolic model of an organism that the file does not name. It holds 8332 reactions and 580 genes.

2654. (No1)
   2.9551e-10 prot_P41233 [cytosol] + pmet_MA-R05532 [cytosol] -> isoleucine [extracellular] + tryptophan [cytosol]
   Genes: Abca1

2655. (reversible) (arm)
   isoleucine [extracellular] + phenylalanine [cytosol] -> pmet_MA-R05541_REV [extracellular]
   Genes: Abca1 or Slc7a5

2656. (reversible) (No1)
   1.7361e-05 prot_P41233 [cytosol] + pmet_MA-R05541_REV [extracellular] -> isoleucine [cytosol] + phenylalanine [extracellular]
   Genes: Abca1

2657. (arm)
   isoleucine [cytosol] + phenylalanine [extracellular] -> pmet_MA-R05541 [cytosol]
   Genes: Abca1 or Slc7a5

2658. (No1)
   1.7361e-05 prot_P41233 [cytosol] + pmet_MA-R05541 [cytosol] -> isoleucine [extracellular] + phenylalanine [cytosol]
   Genes: Abca1

2659. MA-R05523
   phenylalanine [cytosol] + tryptophan [extracellular] -> phenylalanine [extracellular] + tryptophan [cytosol]
   Genes: Slc7a5

2660. MA-R05680
   Na+ [extracellular] + phenylalanine [extracellular] + serine [cytosol] -> Na+ [cytosol] + phenylalanine [cytosol] + serine [extracellular]
   Genes: Slc7a6

2661. MA-R05637
   Na+ [extracellular] + phenylalanine [cytosol] + serine [extracellular] -> Na+ [cytosol] + phenylalanine [extracellular] + serine [cytosol]
   Genes: Slc7a5 or Slc7a6

2662. MA-R05681
   methionine [cytosol] + Na+ [extracellular] + phenylalanine [extracellular] -> methionine [extracellular] + Na+ [cytosol] + phenylalanine [cytosol]
   Genes: Slc7a6

2663. MA-R05656
   methionine [extracellular] + Na+ [extracellular] + proline [cytosol] -> methionine [cytosol] + Na+ [cytosol] + proline [extracellular]
   Genes: Slc7a5 or Slc7a6

2664. MA-R05635
   methionine [cytosol] + Na+ [extracellular] + serine [extracellular] -> methionine [extracellular] + Na+ [cytosol] + serine [cytosol]
   Genes: Slc7a5 or Slc7a6

2665. MA-R05658
   methionine [extracellular] + Na+ [extracellular] + valine [cytosol] -> methionine [cytosol] + Na+ [cytosol] + valine [extracellular]
   Genes: Slc7a5 or Slc7a6

2666. MA-R05666
   methionine [cytosol] + Na+ [extracellular] + tryptophan [extracellular] -> methionine [extracellular] + Na+ [cytosol] + tryptophan [cytosol]
   Genes: Slc7a5 or Slc7a6

2667. MA-R05659
   methionine [extracellular] + Na+ [extracellular] + threonine [cytosol] -> methionine [cytosol] + Na+ [cytosol] + threonine [extracellular]
   Genes: Slc7a5 or Slc7a6

2668. MA-R05696
   methionine [cytosol] + Na+ [extracellular] + tyrosine [extracellular] -> methionine [extracellular] + Na+ [cytosol] + tyrosine [cytosol]
   Genes: Slc7a6

2669. MA-R05847
   lysine [cytosol] + methionine [extracellular] + Na+ [extracellular] -> lysine [extracellular] + methionine [cytosol] + Na+ [cytosol]
   Genes: Slc7a6

2670. MA-R05071
   lysine [extracellular] -> lysine [cytosol]
   Genes: Slc38a4 or Slc7a1 or Slc7a2 or Slc7a3

2671. MA-R05579
   lysine [cytosol] + ornithine [extracellular] -> lysine [extracellular] + ornithine [cytosol]
   Genes: Slc7a5 or Slc7a6

2672. MA-R05910
   lysine [extracellular] + serine [cytosol] -> lysine [cytosol] + serine [extracellular]
   Genes: Slc3a1 and Slc7a6 and Slc7a9

2673. MA-R05842
   lysine [cytosol] + Na+ [extracellular] + serine [extracellular] -> lysine [extracellular] + Na+ [cytosol] + serine [cytosol]
   Genes: Slc3a1 or Slc7a6 or Slc7a7

2674. MA-R05911
   lysine [extracellular] + methionine [cytosol] -> lysine [cytosol] + methionine [extracellular]
   Genes: Slc3a1 and Slc7a6 and Slc7a9

2675. MA-R05852
   lysine [cytosol] + Na+ [extracellular] + tryptophan [extracellular] -> lysine [extracellular] + Na+ [cytosol] + tryptophan [cytosol]
   Genes: Slc7a6

2676. MA-R05912
   lysine [extracellular] + tryptophan [cytosol] -> lysine [cytosol] + tryptophan [extracellular]
   Genes: Slc3a1 and Slc7a6 and Slc7a9

2677. MA-R05857
   lysine [cytosol] + Na+ [extracellular] + phenylalanine [extracellular] -> lysine [extracellular] + Na+ [cytosol] + phenylalanine [cytosol]
   Genes: Slc7a6

2678. MA-R05913
   lysine [extracellular] + phenylalanine [cytosol] -> lysine [cytosol] + phenylalanine [extracellular]
   Genes: Slc3a1 and Slc7a6 and Slc7a9

2679. MA-R05862
   lysine [cytosol] + Na+ [extracellular] + tyrosine [extracellular] -> lysine [extracellular] + Na+ [cytosol] + tyrosine [cytosol]
   Genes: Slc7a6

2680. MA-R05914
   lysine [extracellular] + tyrosine [cytosol] -> lysine [cytosol] + tyrosine [extracellular]
   Genes: Slc3a1 and Slc7a6 and Slc7a9

2681. MA-R05872
   leucine [extracellular] + lysine [cytosol] + Na+ [extracellular] -> leucine [cytosol] + lysine [extracellular] + Na+ [cytosol]
   Genes: Slc7a6

2682. MA-R05700
   leucine [cytosol] + Na+ [extracellular] + tyrosine [extracellular] -> leucine [extracellular] + Na+ [cytosol] + tyrosine [cytosol]
   Genes: Slc7a6

2683. MA-R05874
   leucine [extracellular] + Na+ [extracellular] + ornithine [cytosol] -> leucine [cytosol] + Na+ [cytosol] + ornithine [extracellular]
   Genes: Slc7a6

2684. MA-R05746
   leucine [cytosol] + Na+ [extracellular] + proline [extracellular] -> leucine [extracellular] + Na+ [cytosol] + proline [cytosol]
   Genes: Slc7a6

2685. MA-R09595
   chloride [extracellular] + leucine [extracellular] + 2 Na+ [extracellular] -> chloride [cytosol] + leucine [cytosol] + 2 Na+ [cytosol]
   Genes: Slc6a14 or Slc6a9

2686. MA-R05776
   leucine [cytosol] + Na+ [extracellular] + valine [extracellular] -> leucine [extracellular] + Na+ [cytosol] + valine [cytosol]
   Genes: Slc7a6

2687. Leucine Transport by B0At3
   chloride [extracellular] + leucine [extracellular] + Na+ [extracellular] -> chloride [cytosol] + leucine [cytosol] + Na+ [cytosol]
   Genes: Cltrn and Slc6a18

2688. MA-R05791
   leucine [cytosol] + Na+ [extracellular] + threonine [extracellular] -> leucine [extracellular] + Na+ [cytosol] + threonine [cytosol]
   Genes: Slc7a6

2689. (reversible)
   leucine [extracellular] -> leucine [cytosol]
   Genes: Slc36a1 or Slc43a1 or Slc43a2 or Slc7a1 or Slc7a2 or Slc7a3 or Slc7a5 or Slc7a7 or (Slc3a2 and Slc7a8)

2690. MA-R05916
   leucine [cytosol] + lysine [extracellular] -> leucine [extracellular] + lysine [cytosol]
   Genes: Slc3a1 and Slc7a6 and Slc7a9

2691. (reversible)
   leucine [extracellular] + serine [cytosol] -> leucine [cytosol] + serine [extracellular]
   Genes: Slc7a5

2692. MA-R05948
   leucine [cytosol] + ornithine [extracellular] -> leucine [extracellular] + ornithine [cytosol]
   Genes: Slc3a1 and Slc7a6 and Slc7a9

2693. (reversible)
   leucine [extracellular] + methionine [cytosol] -> leucine [cytosol] + methionine [extracellular]
   Genes: Slc3a2 and Slc7a5

2694. MA-R05109
   leucine [cytosol] + H+ [inner mitochondria] -> H+ [mitochondria] + leucine [mitochondria]

2695. Transport of L-Leucine, Mitochondrial (reversible), EC 1.1.1.28
   leucine [mitochondria] -> leucine [cytosol]

2696. Transport of L-Leucine, Mitochondrial, EC 1.1.1.28
   leucine [cytosol] -> leucine [mitochondria]

2697. Transport of 3, 4-Dihydroxy-L-Phenylalanine by Lat1 in Association with 4F2Hc, Across the Apical Surface of the Membranes
   L-dopa [extracellular] + leucine [cytosol] -> L-dopa [cytosol] + leucine [extracellular]
   Genes: Slc3a2 and Slc7a5

2698. MA-R08081
   L-dopa [cytosol] -> L-dopa [extracellular]
   Genes: Slc16a10

2699. (reversible)
   L-dopa [extracellular] -> L-dopa [cytosol]
   Genes: Slc16a10

2700. (reversible)
   leucine [extracellular] + tryptophan [cytosol] -> leucine [cytosol] + tryptophan [extracellular]
   Genes: Slc7a5

2701. Transport of L-Cystine in Exchange of L-Leucine by B0, +At Transporter
   cystine [extracellular] + leucine [cytosol] -> cystine [cytosol] + leucine [extracellular]
   Genes: Slc3a1 and Slc7a9

2702. (reversible)
   leucine [extracellular] + tyrosine [cytosol] -> leucine [cytosol] + tyrosine [extracellular]
   Genes: Slc7a5

2703. Transport of L-Kynurenine, EC 5.1.3.1
   leucine [cytosol] + kynurenine [extracellular] -> kynurenine [cytosol] + leucine [extracellular]
   Genes: Slc43a1

2704. Transport of L-Kynurenine (reversible)
   kynurenine [cytosol] -> kynurenine [extracellular]
   Genes: Slc43a1 or Slc43a2

2705. Transport of L-Kynurenine
   kynurenine [extracellular] -> kynurenine [cytosol]
   Genes: Slc43a1 or Slc43a2

2706. Transport of L-Kynurenine (reversible)
   kynurenine [cytosol] + phenylalanine [extracellular] -> phenylalanine [cytosol] + kynurenine [extracellular]
   Genes: Slc7a8

2707. Transport of L-Kynurenine
   phenylalanine [cytosol] + kynurenine [extracellular] -> kynurenine [cytosol] + phenylalanine [extracellular]
   Genes: Slc7a8

2708. Transport of L-Kynurenine (reversible), EC 5.1.3.1
   kynurenine [cytosol] + leucine [extracellular] -> leucine [cytosol] + kynurenine [extracellular]
   Genes: Slc43a1

2709. Transport of Methyl-Histidine by System L Transport (Lat1), EC 3.1.1.4
   leucine [cytosol] + 3-Methylhistidine [extracellular] -> leucine [extracellular] + 3-Methylhistidine [cytosol]

2710. Transport of Methyl-Histidine by System N Transport, EC 3.1.1.4
   Na+ [cytosol] + 3-Methylhistidine [cytosol] -> Na+ [extracellular] + 3-Methylhistidine [extracellular]

2711. Transport of Methyl-Histidine by System L Transport (Lat2), EC 3.1.1.4
   phenylalanine [cytosol] + 3-Methylhistidine [extracellular] -> phenylalanine [extracellular] + 3-Methylhistidine [cytosol]

2712. Transport of Methyl-Histidine by System L Transport (Lat1) (reversible), EC 3.1.1.4
   leucine [extracellular] + 3-Methylhistidine [cytosol] -> leucine [cytosol] + 3-Methylhistidine [extracellular]

2713. Transport of Methyl-Histidine by System N Transport (reversible), EC 3.1.1.4
   Na+ [extracellular] + 3-Methylhistidine [extracellular] -> Na+ [cytosol] + 3-Methylhistidine [cytosol]

2714. Transport of Methyl-Histidine by System L Transport (Lat2) (reversible), EC 3.1.1.4
   phenylalanine [extracellular] + 3-Methylhistidine [cytosol] -> phenylalanine [cytosol] + 3-Methylhistidine [extracellular]

2715. MA-R05667
   Na+ [extracellular] + phenylalanine [cytosol] + tryptophan [extracellular] -> Na+ [cytosol] + phenylalanine [extracellular] + tryptophan [cytosol]
   Genes: Slc7a5 or Slc7a6

2716. MA-R05682
   Na+ [extracellular] + phenylalanine [extracellular] + tryptophan [cytosol] -> Na+ [cytosol] + phenylalanine [cytosol] + tryptophan [extracellular]
   Genes: Slc7a6

2717. MA-R05698
   Na+ [extracellular] + phenylalanine [cytosol] + tyrosine [extracellular] -> Na+ [cytosol] + phenylalanine [extracellular] + tyrosine [cytosol]
   Genes: Slc7a6

2718. MA-R05683
   Na+ [extracellular] + phenylalanine [extracellular] + tyrosine [cytosol] -> Na+ [cytosol] + phenylalanine [cytosol] + tyrosine [extracellular]
   Genes: Slc7a6

2719. MA-R05743
   Na+ [extracellular] + phenylalanine [cytosol] + proline [extracellular] -> Na+ [cytosol] + phenylalanine [extracellular] + proline [cytosol]
   Genes: Slc7a6

2720. MA-R05686
   Na+ [extracellular] + phenylalanine [extracellular] + proline [cytosol] -> Na+ [cytosol] + phenylalanine [cytosol] + proline [extracellular]
   Genes: Slc7a6

2721. MA-R05773
   Na+ [extracellular] + phenylalanine [cytosol] + valine [extracellular] -> Na+ [cytosol] + phenylalanine [extracellular] + valine [cytosol]
   Genes: Slc7a6

2722. MA-R05688
   Na+ [extracellular] + phenylalanine [extracellular] + valine [cytosol] -> Na+ [cytosol] + phenylalanine [cytosol] + valine [extracellular]
   Genes: Slc7a6

2723. MA-R05788
   Na+ [extracellular] + phenylalanine [cytosol] + threonine [extracellular] -> Na+ [cytosol] + phenylalanine [extracellular] + threonine [cytosol]
   Genes: Slc7a6

2724. MA-R05689
   Na+ [extracellular] + phenylalanine [extracellular] + threonine [cytosol] -> Na+ [cytosol] + phenylalanine [cytosol] + threonine [extracellular]
   Genes: Slc7a6

2725. MA-R05945
   ornithine [extracellular] + phenylalanine [cytosol] -> ornithine [cytosol] + phenylalanine [extracellular]
   Genes: Slc3a1 and Slc7a6 and Slc7a9

2726. MA-R05854
   Na+ [extracellular] + ornithine [cytosol] + tryptophan [extracellular] -> Na+ [cytosol] + ornithine [extracellular] + tryptophan [cytosol]
   Genes: Slc7a6

2727. MA-R05942
   ornithine [extracellular] + serine [cytosol] -> ornithine [cytosol] + serine [extracellular]
   Genes: Slc3a1 and Slc7a6 and Slc7a9

2728. MA-R05859
   Na+ [extracellular] + ornithine [cytosol] + phenylalanine [extracellular] -> Na+ [cytosol] + ornithine [extracellular] + phenylalanine [cytosol]
   Genes: Slc7a6

2729. MA-R05943
   methionine [cytosol] + ornithine [extracellular] -> methionine [extracellular] + ornithine [cytosol]
   Genes: Slc3a1 and Slc7a6 and Slc7a9

2730. MA-R09597
   chloride [extracellular] + methionine [extracellular] + 2 Na+ [extracellular] -> chloride [cytosol] + methionine [cytosol] + 2 Na+ [cytosol]
   Genes: Slc6a14 or Slc6a9

2731. MA-R05741
   methionine [cytosol] + Na+ [extracellular] + proline [extracellular] -> methionine [extracellular] + Na+ [cytosol] + proline [cytosol]
   Genes: Slc7a6

2732. Methionine Transport by B0At3
   chloride [extracellular] + methionine [extracellular] + Na+ [extracellular] -> chloride [cytosol] + methionine [cytosol] + Na+ [cytosol]
   Genes: Cltrn and Slc6a18

2733. MA-R05771
   methionine [cytosol] + Na+ [extracellular] + valine [extracellular] -> methionine [extracellular] + Na+ [cytosol] + valine [cytosol]
   Genes: Slc7a6

2734. (reversible)
   methionine [extracellular] + serine [cytosol] -> methionine [cytosol] + serine [extracellular]
   Genes: Slc7a5

2735. MA-R05786
   methionine [cytosol] + Na+ [extracellular] + threonine [extracellular] -> methionine [extracellular] + Na+ [cytosol] + threonine [cytosol]
   Genes: Slc7a6

2736. (reversible)
   methionine [extracellular] + tryptophan [cytosol] -> methionine [cytosol] + tryptophan [extracellular]
   Genes: Slc7a5

2737. MA-R05112
   methionine [cytosol] -> methionine [mitochondria]

2738. MA-R05665
   Na+ [extracellular] + serine [cytosol] + tryptophan [extracellular] -> Na+ [cytosol] + serine [extracellular] + tryptophan [cytosol]
   Genes: Slc7a5 or Slc7a6

2739. MA-R05636
   Na+ [extracellular] + serine [extracellular] + tryptophan [cytosol] -> Na+ [cytosol] + serine [cytosol] + tryptophan [extracellular]
   Genes: Slc7a5 or Slc7a6

2740. MA-R05508
   serine [cytosol] + valine [extracellular] -> serine [extracellular] + valine [cytosol]
   Genes: Slc7a5

2741. MA-R05638
   Na+ [extracellular] + serine [extracellular] + tyrosine [cytosol] -> Na+ [cytosol] + serine [cytosol] + tyrosine [extracellular]
   Genes: Slc7a5 or Slc7a6

2742. MA-R05509
   serine [cytosol] + threonine [extracellular] -> serine [extracellular] + threonine [cytosol]
   Genes: Slc7a5

2743. MA-R05641
   Na+ [extracellular] + proline [cytosol] + serine [extracellular] -> Na+ [cytosol] + proline [extracellular] + serine [cytosol]
   Genes: Slc7a5 or Slc7a6

2744. MA-R05740
   Na+ [extracellular] + proline [extracellular] + serine [cytosol] -> Na+ [cytosol] + proline [cytosol] + serine [extracellular]
   Genes: Slc7a6

2745. MA-R05544
   proline [cytosol] + tyrosine [extracellular] -> proline [extracellular] + tyrosine [cytosol]
   Genes: Slc7a5

2746. MA-R05742
   Na+ [extracellular] + proline [extracellular] + tryptophan [cytosol] -> Na+ [cytosol] + proline [cytosol] + tryptophan [extracellular]
   Genes: Slc7a6

2747. MA-R05564
   proline [cytosol] + valine [extracellular] -> proline [extracellular] + valine [cytosol]
   Genes: Slc7a5

2748. MA-R05744
   Na+ [extracellular] + proline [extracellular] + tyrosine [cytosol] -> Na+ [cytosol] + proline [cytosol] + tyrosine [extracellular]
   Genes: Slc7a6

2749. MA-R05565
   proline [cytosol] + threonine [extracellular] -> proline [extracellular] + threonine [cytosol]
   Genes: Slc7a5

2750. MA-R05748
   Na+ [extracellular] + proline [extracellular] + valine [cytosol] -> Na+ [cytosol] + proline [cytosol] + valine [extracellular]
   Genes: Slc7a6

2751. MA-R05671
   Na+ [extracellular] + proline [cytosol] + tryptophan [extracellular] -> Na+ [cytosol] + proline [extracellular] + tryptophan [cytosol]
   Genes: Slc7a5 or Slc7a6

2752. MA-R05749
   Na+ [extracellular] + proline [extracellular] + threonine [cytosol] -> Na+ [cytosol] + proline [cytosol] + threonine [extracellular]
   Genes: Slc7a6

2753. MA-R05701
   Na+ [extracellular] + proline [cytosol] + tyrosine [extracellular] -> Na+ [cytosol] + proline [extracellular] + tyrosine [cytosol]
   Genes: Slc7a6

2754. MA-R05877
   lysine [cytosol] + Na+ [extracellular] + proline [extracellular] -> lysine [extracellular] + Na+ [cytosol] + proline [cytosol]
   Genes: Slc7a6

2755. MA-R05917
   lysine [extracellular] + proline [cytosol] -> lysine [cytosol] + proline [extracellular]
   Genes: Slc3a1 and Slc7a6 and Slc7a9

2756. MA-R05887
   lysine [cytosol] + Na+ [extracellular] + valine [extracellular] -> lysine [extracellular] + Na+ [cytosol] + valine [cytosol]
   Genes: Slc7a6

2757. MA-R05919
   lysine [extracellular] + valine [cytosol] -> lysine [cytosol] + valine [extracellular]
   Genes: Slc3a1 and Slc7a6 and Slc7a9

2758. MA-R05892
   lysine [cytosol] + Na+ [extracellular] + threonine [extracellular] -> lysine [extracellular] + Na+ [cytosol] + threonine [cytosol]
   Genes: Slc7a6

2759. MA-R05920
   lysine [extracellular] + threonine [cytosol] -> lysine [cytosol] + threonine [extracellular]
   Genes: Slc3a1 and Slc7a6 and Slc7a9

2760. MA-R06302
   lysine [cytosol] + ornithine [mitochondria] + H+ [inner mitochondria] -> H+ [mitochondria] + lysine [mitochondria] + ornithine [cytosol]
   Genes: Slc25a15 or Slc25a2

2761. MA-R06301
   lysine [mitochondria] + ornithine [cytosol] + H+ [inner mitochondria] -> H+ [mitochondria] + lysine [cytosol] + ornithine [mitochondria]
   Genes: Slc25a15 or Slc25a2

2762. MA-R08016
   lysine [cytosol] -> lysine [peroxisome]

2763. MA-R08918
   lysine [cytosol] -> lysine [nucleus]

2764. (reversible)
   lysine [nucleus] -> lysine [cytosol]

2765. (reversible)
   histidine [extracellular] + lysine [cytosol] -> histidine [cytosol] + lysine [extracellular]
   Genes: Slc7a5 or Slc7a6

2766. MA-R06325
   histidine [cytosol] + H+ [inner mitochondria] -> H+ [mitochondria] + histidine [mitochondria]
   Genes: Slc25a2

2767. MA-R06326
   histidine [mitochondria] + H+ [inner mitochondria] -> H+ [mitochondria] + histidine [cytosol]
   Genes: Slc25a2

2768. MA-R08917
   lysine [extracellular] + Na+ [extracellular] -> lysine [cytosol] + Na+ [cytosol]
   Genes: Slc22a5 or Slc6a14

2769. MA-R09596
   chloride [extracellular] + lysine [extracellular] + 2 Na+ [extracellular] -> chloride [cytosol] + lysine [cytosol] + 2 Na+ [cytosol]
   Genes: Slc6a14 or Slc6a9

2770. (reversible)
   lysine [extracellular] + ornithine [cytosol] -> lysine [cytosol] + ornithine [extracellular]
   Genes: Slc7a5 or Slc7a6

2771. MA-R05944
   ornithine [extracellular] + tryptophan [cytosol] -> ornithine [cytosol] + tryptophan [extracellular]
   Genes: Slc3a1 and Slc7a6 and Slc7a9

2772. MA-R05864
   Na+ [extracellular] + ornithine [cytosol] + tyrosine [extracellular] -> Na+ [cytosol] + ornithine [extracellular] + tyrosine [cytosol]
   Genes: Slc7a6

2773. MA-R05946
   ornithine [extracellular] + tyrosine [cytosol] -> ornithine [cytosol] + tyrosine [extracellular]
   Genes: Slc3a1 and Slc7a6 and Slc7a9

2774. MA-R05879
   Na+ [extracellular] + ornithine [cytosol] + proline [extracellular] -> Na+ [cytosol] + ornithine [extracellular] + proline [cytosol]
   Genes: Slc7a6

2775. MA-R05949
   ornithine [extracellular] + proline [cytosol] -> ornithine [cytosol] + proline [extracellular]
   Genes: Slc3a1 and Slc7a6 and Slc7a9

2776. MA-R05889
   Na+ [extracellular] + ornithine [cytosol] + valine [extracellular] -> Na+ [cytosol] + ornithine [extracellular] + valine [cytosol]
   Genes: Slc7a6

2777. MA-R05951
   ornithine [extracellular] + valine [cytosol] -> ornithine [cytosol] + valine [extracellular]
   Genes: Slc3a1 and Slc7a6 and Slc7a9

2778. MA-R05894
   Na+ [extracellular] + ornithine [cytosol] + threonine [extracellular] -> Na+ [cytosol] + ornithine [extracellular] + threonine [cytosol]
   Genes: Slc7a6

2779. MA-R05952
   ornithine [extracellular] + threonine [cytosol] -> ornithine [cytosol] + threonine [extracellular]
   Genes: Slc3a1 and Slc7a6 and Slc7a9

2780. (reversible)
   histidine [extracellular] + ornithine [cytosol] -> histidine [cytosol] + ornithine [extracellular]
   Genes: Slc7a5 or Slc7a6

2781. Amino Acid-Polyamine-Organocation (Apc) Tcdb:2.A.3.8.15 (reversible)
   citrulline [extracellular] + ornithine [cytosol] -> citrulline [cytosol] + ornithine [extracellular]
   Genes: Slc7a9

2782. MA-R05091
   threonine [extracellular] -> threonine [cytosol]
   Genes: Slc36a1 or Slc43a1 or Slc43a2 or Slc7a1 or Slc7a10 or Slc7a2 or Slc7a3 or Slc7a5 or Slc7a7 or (Slc3a2 and Slc7a8)

2783. MA-R05547
   threonine [cytosol] + tyrosine [extracellular] -> threonine [extracellular] + tyrosine [cytosol]
   Genes: Slc4a5 or Slc7a5

2784. MA-R05326
   Na+ [extracellular] + threonine [extracellular] -> Na+ [cytosol] + threonine [cytosol]
   Genes: Slc38a1 or Slc38a2 or Slc38a4 or Slc6a14 or Slc6a15

2785. MA-R05572
   threonine [cytosol] + valine [extracellular] -> threonine [extracellular] + valine [cytosol]
   Genes: Slc7a5

2786. MA-R05785
   Na+ [extracellular] + serine [cytosol] + threonine [extracellular] -> Na+ [cytosol] + serine [extracellular] + threonine [cytosol]
   Genes: Slc1a4 or Slc1a5 or Slc7a6

2787. MA-R05643
   Na+ [extracellular] + serine [extracellular] + valine [cytosol] -> Na+ [cytosol] + serine [cytosol] + valine [extracellular]
   Genes: Slc7a5 or Slc7a6

2788. MA-R05695
   Na+ [extracellular] + serine [cytosol] + tyrosine [extracellular] -> Na+ [cytosol] + serine [extracellular] + tyrosine [cytosol]
   Genes: Slc7a6

2789. MA-R05644
   Na+ [extracellular] + serine [extracellular] + threonine [cytosol] -> Na+ [cytosol] + serine [cytosol] + threonine [extracellular]
   Genes: Slc1a4 or Slc1a5 or Slc7a6

2790. MA-R05770
   Na+ [extracellular] + serine [cytosol] + valine [extracellular] -> Na+ [cytosol] + serine [extracellular] + valine [cytosol]
   Genes: Slc7a6

2791. MA-R06374
   H+ [extracellular] + serine [extracellular] -> H+ [cytosol] + serine [cytosol]
   Genes: Slc36a1 or Slc36a2 or Slc36a3 or Slc36a4

2792. MA-R08687
   cystine [extracellular] + serine [cytosol] -> cystine [cytosol] + serine [extracellular]
   Genes: Slc3a1 and Slc7a6 and Slc7a9

2793. MA-R06375
   Na+ [extracellular] + serine [extracellular] -> Na+ [cytosol] + serine [cytosol]
   Genes: Slc38a1 or Slc38a2 or Slc38a4 or Slc6a14 or Slc6a15 or Slc6a19

2794. MA-R05114
   serine [cytosol] -> serine [mitochondria]
   Genes: Sfxn1 or Sfxn3

2795. MA-R04468
   serine [cytosol] -> serine [peroxisome]

2796. (reversible)
   serine [peroxisome] -> serine [cytosol]

2797. (reversible)
   phenylalanine [extracellular] + serine [cytosol] -> phenylalanine [cytosol] + serine [extracellular]
   Genes: Slc7a5

2798. MA-R05115
   phenylalanine [cytosol] + H+ [inner mitochondria] -> H+ [mitochondria] + phenylalanine [mitochondria]

2799. MA-R05116
   phenylalanine [mitochondria] + H+ [inner mitochondria] -> H+ [mitochondria] + phenylalanine [cytosol]

2800. (reversible)
   methionine [extracellular] + phenylalanine [cytosol] -> methionine [cytosol] + phenylalanine [extracellular]
   Genes: Slc7a5

2801. Transport of L-Phenylalanine by Atb0 Transporter
   chloride [extracellular] + 2 Na+ [extracellular] + phenylalanine [extracellular] -> chloride [cytosol] + 2 Na+ [cytosol] + phenylalanine [cytosol]
   Genes: Slc6a14

2802. (arm)
   phenylalanine [cytosol] + tyrosine [extracellular] -> pmet_MA-R05533 [cytosol]
   Genes: Abca1 or Slc7a5

2803. (No1)
   1.7361e-05 prot_P41233 [cytosol] + pmet_MA-R05533 [cytosol] -> phenylalanine [extracellular] + tyrosine [cytosol]
   Genes: Abca1

2804. Phenylalanine Transport by B0At3
   chloride [extracellular] + Na+ [extracellular] + phenylalanine [extracellular] -> chloride [cytosol] + Na+ [cytosol] + phenylalanine [cytosol]
   Genes: Cltrn and Slc6a18

2805. (arm)
   phenylalanine [cytosol] + proline [extracellular] -> pmet_MA-R05536 [cytosol]
   Genes: Abca1 or Slc7a5

2806. (No1)
   1.7361e-05 prot_P41233 [cytosol] + pmet_MA-R05536 [cytosol] -> phenylalanine [extracellular] + proline [cytosol]
   Genes: Abca1

2807. (reversible)
   phenylalanine [extracellular] -> phenylalanine [cytosol]
   Genes: Slc16a10 or Slc36a1 or Slc43a1 or Slc43a2 or Slc7a1 or Slc7a2 or Slc7a3 or Slc7a5 or Slc7a7 or (Slc3a2 and Slc7a8)

2808. (arm)
   phenylalanine [cytosol] + valine [extracellular] -> pmet_MA-R05538 [cytosol]
   Genes: Abca1 or Slc7a5

2809. (No1)
   1.7361e-05 prot_P41233 [cytosol] + pmet_MA-R05538 [cytosol] -> phenylalanine [extracellular] + valine [cytosol]
   Genes: Abca1

2810. (reversible)
   phenylalanine [extracellular] + tryptophan [cytosol] -> phenylalanine [cytosol] + tryptophan [extracellular]
   Genes: Slc7a5

2811. (arm)
   phenylalanine [cytosol] + threonine [extracellular] -> pmet_MA-R05539 [cytosol]
   Genes: Abca1 or Slc7a5

2812. (No1)
   1.7361e-05 prot_P41233 [cytosol] + pmet_MA-R05539 [cytosol] -> phenylalanine [extracellular] + threonine [cytosol]
   Genes: Abca1

2813. (arm)
   leucine [cytosol] + phenylalanine [extracellular] -> pmet_MA-R05535 [cytosol]
   Genes: Abca1 or Slc7a5

2814. (No1)
   1.7361e-05 prot_P41233 [cytosol] + pmet_MA-R05535 [cytosol] -> leucine [extracellular] + phenylalanine [cytosol]
   Genes: Abca1

2815. (reversible)
   leucine [extracellular] + proline [cytosol] -> leucine [cytosol] + proline [extracellular]
   Genes: Slc7a5

2816. Transport of 3-O-Methyldopa
   leucine [cytosol] + 3-O-methyldopa [extracellular] -> 3-O-methyldopa [cytosol] + leucine [extracellular]

2817. Transport of 3-Methoxy-Tyrosine into Mitochondrial
   3-O-methyldopa [cytosol] -> 3-O-methyldopa [mitochondria]

2818. Transport of 3-O-Methyldopa (reversible)
   3-O-methyldopa [cytosol] + leucine [extracellular] -> leucine [cytosol] + 3-O-methyldopa [extracellular]

2819. (reversible)
   alanine [extracellular] + leucine [cytosol] -> alanine [cytosol] + leucine [extracellular]
   Genes: Slc7a5

2820. (reversible)
   leucine [extracellular] + valine [cytosol] -> leucine [cytosol] + valine [extracellular]
   Genes: Slc7a5

2821. (reversible)
   glutamine [extracellular] + leucine [cytosol] -> glutamine [cytosol] + leucine [extracellular]
   Genes: Slc7a5

2822. (reversible)
   leucine [extracellular] + threonine [cytosol] -> leucine [cytosol] + threonine [extracellular]
   Genes: Slc7a5

2823. Hydrolysis of Leucylleucine (reversible) (No1)
   2 leucine + 1.6633e-07 prot_Q9CPY7 -> H2O + Leucylleucine  (cytosol)
   Genes: Lap3

2824. Transport of Leucylleucine, Reversible
   Leucylleucine [cytosol] -> Leucylleucine [extracellular]

2825. Transport of Leucylleucine by the Apical Pept1 Amino Acid Transporters
   H+ [extracellular] + Leucylleucine [extracellular] -> H+ [cytosol] + Leucylleucine [cytosol]
   Genes: Slc15a1

2826. Hydrolysis of Leucylleucine (No1)
   H2O + Leucylleucine + 1.6633e-07 prot_Q9CPY7 -> 2 leucine  (cytosol)
   Genes: Lap3

2827. Transport of Leucylleucine, Reversible (reversible)
   Leucylleucine [extracellular] -> Leucylleucine [cytosol]

2828. MA-R05787
   Na+ [extracellular] + threonine [extracellular] + tryptophan [cytosol] -> Na+ [cytosol] + threonine [cytosol] + tryptophan [extracellular]
   Genes: Slc7a6

2829. MA-R05674
   Na+ [extracellular] + threonine [cytosol] + tryptophan [extracellular] -> Na+ [cytosol] + threonine [extracellular] + tryptophan [cytosol]
   Genes: Slc7a5 or Slc7a6

2830. MA-R05789
   Na+ [extracellular] + threonine [extracellular] + tyrosine [cytosol] -> Na+ [cytosol] + threonine [cytosol] + tyrosine [extracellular]
   Genes: Slc7a6

2831. MA-R05704
   Na+ [extracellular] + threonine [cytosol] + tyrosine [extracellular] -> Na+ [cytosol] + threonine [extracellular] + tyrosine [cytosol]
   Genes: Slc7a6

2832. MA-R05792
   Na+ [extracellular] + proline [cytosol] + threonine [extracellular] -> Na+ [cytosol] + proline [extracellular] + threonine [cytosol]
   Genes: Slc7a6

2833. MA-R06373
   H+ [extracellular] + proline [extracellular] -> H+ [cytosol] + proline [cytosol]
   Genes: Slc36a1 or Slc36a2 or Slc36a3 or Slc36a4

2834. MA-R05777
   Na+ [extracellular] + proline [cytosol] + valine [extracellular] -> Na+ [cytosol] + proline [extracellular] + valine [cytosol]
   Genes: Slc7a6

2835. MA-R08938
   2 Na+ [extracellular] + proline [extracellular] -> 2 Na+ [cytosol] + proline [cytosol]
   Genes: Slc6a7

2836. MA-R04963
   glutamate [mitochondria] + proline [cytosol] -> glutamate [cytosol] + proline [mitochondria]

2837. MA-R04931
   cystine [extracellular] + glutamate [cytosol] -> cystine [cytosol] + glutamate [extracellular]
   Genes: Slc3a2 and Slc7a11

2838. MA-R04932
   glutamate [extracellular] + H+ [extracellular] + K+ [cytosol] + 3 Na+ [extracellular] -> glutamate [cytosol] + H+ [cytosol] + K+ [extracellular] + 3 Na+ [cytosol]
   Genes: Slc1a1 or Slc1a2 or Slc1a3 or Slc1a6 or Slc1a7

2839. MA-R05332
   ATP [cytosol] + glutamate [cytosol] + H2O [cytosol] -> ADP [cytosol] + glutamate [extracellular] + H+ [cytosol] + Pi [cytosol]
   Genes: Slc17a6 or Slc17a7 or Slc17a8

2840. MA-R05330
   glutamate [extracellular] + Na+ [extracellular] -> glutamate [cytosol] + Na+ [cytosol]
   Genes: Slc1a1 or Slc1a2 or Slc1a3 or Slc1a6 or Slc1a7 or Slc25a20 or Slc6a19

2841. MA-R03825
   aspartate [mitochondria] + glutamate [cytosol] + H+ [inner mitochondria] -> aspartate [cytosol] + glutamate [mitochondria] + H+ [mitochondria]
   Genes: Slc25a12 or Slc25a13

2842. MA-R09737
   aspartate [cytosol] -> aspartate [extracellular]

2843. MA-R05328
   aspartate [extracellular] + Na+ [extracellular] -> aspartate [cytosol] + Na+ [cytosol]
   Genes: Slc1a1 or Slc1a2 or Slc1a3 or Slc1a6 or Slc25a20

2844. (reversible)
   3-sulfinoalanine [mitochondria] + aspartate [cytosol] -> 3-sulfinoalanine [cytosol] + aspartate [mitochondria]
   Genes: Slc25a12 or Slc25a13

2845. MA-R03863
   3-sulfinoalanine [cytosol] + aspartate [mitochondria] -> 3-sulfinoalanine [mitochondria] + aspartate [cytosol]
   Genes: Slc25a12 or Slc25a13

2846. MA-R03864
   3-sulfinoalanine [mitochondria] + glutamate [cytosol] + H+ [inner mitochondria] -> 3-sulfinoalanine [cytosol] + glutamate [mitochondria] + H+ [mitochondria]
   Genes: Slc25a12 or Slc25a13

2847. MA-R05447
   aspartate [extracellular] + H+ [extracellular] + K+ [cytosol] + 3 Na+ [extracellular] -> aspartate [cytosol] + H+ [cytosol] + K+ [extracellular] + 3 Na+ [cytosol]
   Genes: Slc1a1 or Slc1a2 or Slc1a3 or Slc1a6 or Slc1a7

2848. Aspartate Intake by System Asct-1 Transporter
   aspartate [extracellular] + Na+ [extracellular] + proline [cytosol] -> aspartate [cytosol] + Na+ [cytosol] + proline [extracellular]
   Genes: Slc1a4

2849. MA-R09617
   chloride [extracellular] + Na+ [extracellular] + proline [extracellular] -> chloride [cytosol] + Na+ [cytosol] + proline [cytosol]
   Genes: Slc6a7

2850. MA-R05125
   proline [cytosol] + H+ [inner mitochondria] -> H+ [mitochondria] + proline [mitochondria]

2851. MA-R05126
   proline [mitochondria] + H+ [inner mitochondria] -> H+ [mitochondria] + proline [cytosol]

2852. Transport of L-Proline, Mitochondrial, EC 1.5.99.8
   proline [cytosol] -> proline [mitochondria]

2853. Glutamate Intake by System Asct-1 Transporter
   glutamate [extracellular] + Na+ [extracellular] + proline [cytosol] -> glutamate [cytosol] + Na+ [cytosol] + proline [extracellular]
   Genes: Slc1a4

2854. MA-R05122
   glutamate [cytosol] + H+ [cytosol] -> glutamate [mitochondria] + H+ [mitochondria]
   Genes: Slc25a18 or Slc25a22

2855. MA-R08888
   glutamate [cytosol] -> glutamate [endoplasmic reticulum]

2856. (reversible)
   glutamate [endoplasmic reticulum] -> glutamate [cytosol]

2857. Orotate-Glutamate Antiport, EC 3.1.1.31
   glutamate [cytosol] + orotate [extracellular] -> glutamate [extracellular] + orotate [cytosol]
   Genes: Slc22a7

2858. Glutamate Transport by B0At3
   chloride [extracellular] + glutamate [extracellular] + Na+ [extracellular] -> chloride [cytosol] + glutamate [cytosol] + Na+ [cytosol]
   Genes: Cltrn and Slc6a18

2859. Orotate-Glutamate Antiport (reversible), EC 3.1.1.31
   glutamate [extracellular] + orotate [cytosol] -> glutamate [cytosol] + orotate [extracellular]
   Genes: Slc22a7

2860. Orotate Transporter
   H+ [extracellular] + orotate [extracellular] -> H+ [cytosol] + orotate [cytosol]

2861. MA-R04875
   orotate [cytosol] -> orotate [extracellular]

2862. (reversible)
   orotate [extracellular] -> orotate [cytosol]

2863. Transport of L-Proline by the Apical Imino Amino Acid Transporters
   chloride [extracellular] + 2 Na+ [extracellular] + proline [extracellular] -> chloride [cytosol] + 2 Na+ [cytosol] + proline [cytosol]
   Genes: Cltrn and Slc6a20a

2864. (reversible)
   alanine [extracellular] + proline [cytosol] -> alanine [cytosol] + proline [extracellular]
   Genes: Slc7a5

2865. (reversible)
   proline [extracellular] + serine [cytosol] -> proline [cytosol] + serine [extracellular]
   Genes: Slc7a5

2866. (reversible)
   glutamine [extracellular] + proline [cytosol] -> glutamine [cytosol] + proline [extracellular]
   Genes: Slc7a5

2867. (reversible)
   proline [extracellular] + tyrosine [cytosol] -> proline [cytosol] + tyrosine [extracellular]
   Genes: Slc7a5

2868. (reversible)
   methionine [extracellular] + proline [cytosol] -> methionine [cytosol] + proline [extracellular]
   Genes: Slc7a5

2869. (reversible)
   proline [extracellular] + valine [cytosol] -> proline [cytosol] + valine [extracellular]
   Genes: Slc7a5

2870. Transport of L-Proline   via Proton Symport, Reversible, Lysosomal (reversible), EC 1.14.11.2
   H+ [cytosol] + proline [cytosol] -> H+ [lysosome] + proline [lysosome]
   Genes: Slc36a1

2871. MA-R05059
   proline [lysosome] -> proline [cytosol]
   Genes: Slc36a1

2872. (arm)
   proline [cytosol] + tryptophan [extracellular] -> pmet_MA-R05527 [cytosol]
   Genes: Abca1 or Slc7a5

2873. (No1)
   2.9551e-10 prot_P41233 [cytosol] + pmet_MA-R05527 [cytosol] -> proline [extracellular] + tryptophan [cytosol]
   Genes: Abca1

2874. (reversible)
   proline [extracellular] + threonine [cytosol] -> proline [cytosol] + threonine [extracellular]
   Genes: Slc7a5

2875. (reversible) (arm)
   phenylalanine [extracellular] + proline [cytosol] -> pmet_MA-R05536_REV [extracellular]
   Genes: Abca1 or Slc7a5

2876. (reversible) (No1)
   1.7361e-05 prot_P41233 [cytosol] + pmet_MA-R05536_REV [extracellular] -> phenylalanine [cytosol] + proline [extracellular]
   Genes: Abca1

2877. (reversible) (arm)
   cysteine [extracellular] + phenylalanine [cytosol] -> pmet_MA-R05534_REV [extracellular]
   Genes: Abca1 or Slc7a5

2878. (reversible) (No1)
   2.9551e-06 prot_P41233 [cytosol] + pmet_MA-R05534_REV [extracellular] -> cysteine [cytosol] + phenylalanine [extracellular]
   Genes: Abca1

2879. (arm)
   homoserine [cytosol] + phenylalanine [extracellular] -> pmet_MA-R05540 [cytosol]
   Genes: Abca1 or Slc7a5

2880. (No1)
   1.7361e-05 prot_P41233 [cytosol] + pmet_MA-R05540 [cytosol] -> homoserine [extracellular] + phenylalanine [cytosol]
   Genes: Abca1

2881. (reversible) (arm)
   leucine [extracellular] + phenylalanine [cytosol] -> pmet_MA-R05535_REV [extracellular]
   Genes: Abca1 or Slc7a5

2882. (reversible) (No1)
   1.7361e-05 prot_P41233 [cytosol] + pmet_MA-R05535_REV [extracellular] -> leucine [cytosol] + phenylalanine [extracellular]
   Genes: Abca1

2883. (reversible) (arm)
   phenylalanine [extracellular] + tyrosine [cytosol] -> pmet_MA-R05533_REV [extracellular]
   Genes: Abca1 or Slc7a5

2884. (reversible) (No1)
   1.7361e-05 prot_P41233 [cytosol] + pmet_MA-R05533_REV [extracellular] -> phenylalanine [cytosol] + tyrosine [extracellular]
   Genes: Abca1

2885. (reversible) (arm)
   asparagine [extracellular] + phenylalanine [cytosol] -> pmet_MA-R05537_REV [extracellular]
   Genes: Abca1 or Slc7a5

2886. (reversible) (No1)
   1.7361e-05 prot_P41233 [cytosol] + pmet_MA-R05537_REV [extracellular] -> asparagine [cytosol] + phenylalanine [extracellular]
   Genes: Abca1

2887. (reversible) (arm)
   phenylalanine [extracellular] + valine [cytosol] -> pmet_MA-R05538_REV [extracellular]
   Genes: Abca1 or Slc7a5

2888. (reversible) (No1)
   1.7361e-05 prot_P41233 [cytosol] + pmet_MA-R05538_REV [extracellular] -> phenylalanine [cytosol] + valine [extracellular]
   Genes: Abca1

2889. MA-R05314
   Na+ [extracellular] + valine [extracellular] -> Na+ [cytosol] + valine [cytosol]
   Genes: Slc6a14 or Slc6a15 or Slc6a19

2890. MA-R05089
   valine [cytosol] -> valine [extracellular]
   Genes: Slc36a1 or Slc43a1 or Slc43a2 or Slc7a1 or Slc7a2 or Slc7a3 or Slc7a5 or Slc7a7 or (Slc3a2 and Slc7a8)

2891. MA-R05546
   tyrosine [cytosol] + valine [extracellular] -> tyrosine [extracellular] + valine [cytosol]
   Genes: Slc7a5

2892. MA-R05697
   Na+ [extracellular] + tryptophan [cytosol] + tyrosine [extracellular] -> Na+ [cytosol] + tryptophan [extracellular] + tyrosine [cytosol]
   Genes: Slc7a6

2893. MA-R05668
   Na+ [extracellular] + tryptophan [extracellular] + tyrosine [cytosol] -> Na+ [cytosol] + tryptophan [cytosol] + tyrosine [extracellular]
   Genes: Slc7a5 or Slc7a6

2894. MA-R05772
   Na+ [extracellular] + tryptophan [cytosol] + valine [extracellular] -> Na+ [cytosol] + tryptophan [extracellular] + valine [cytosol]
   Genes: Slc7a6

2895. MA-R05673
   Na+ [extracellular] + tryptophan [extracellular] + valine [cytosol] -> Na+ [cytosol] + tryptophan [cytosol] + valine [extracellular]
   Genes: Slc7a5 or Slc7a6

2896. Transport of 3-Hydroxy-L-Kynurenine
   tryptophan [cytosol] + 3-hydroxy-L-kynurenine [extracellular] -> 3-hydroxy-L-kynurenine [cytosol] + tryptophan [extracellular]
   Genes: Slc7a5

2897. Transport of 3-Hydroxy-L-Kynurenine (reversible)
   3-hydroxy-L-kynurenine [cytosol] + tryptophan [extracellular] -> tryptophan [cytosol] + 3-hydroxy-L-kynurenine [extracellular]
   Genes: Slc7a5

2898. (reversible)
   serine [extracellular] + tryptophan [cytosol] -> serine [cytosol] + tryptophan [extracellular]
   Genes: Slc7a5

2899. Transport of L-Tryptophan by Atb0 Transporter
   chloride [extracellular] + 2 Na+ [extracellular] + tryptophan [extracellular] -> chloride [cytosol] + 2 Na+ [cytosol] + tryptophan [cytosol]
   Genes: Slc6a14